Ubiquinone and other terpenoid-quinone biosynthesis in Campylobacter coli Z156
Subsystem of AGORA2 Campylobacter coli Z156, a genome-scale metabolic model of Campylobacter coli Z156, version 2.01. It holds 19 reactions and 8 genes.

1. S-adenosylmethione:2-demthylmenaquinone methyltransferase (menaquinone 8) (AMMQT8r)
   2-Demethylmenaquinone 8 + S-Adenosyl-L-methionine <=> S-Adenosyl-L-homocysteine + H+ + Menaquinone 8  (cytosol)
   Genes: 887313.3.60.peg

2. Chorismate dehydratase (CHDHR)
   chorismate => 3-[(1-Carboxyvinyl)oxy]benzoate + H2O  (cytosol)
   Genes: 887313.3.429.peg

3. Aminodeoxyfutalosine synthase (ADXFTSNT)
   3-[(1-Carboxyvinyl)oxy]benzoate + S-Adenosyl-L-methionine + H2O => 6-Amino-6-deoxyfutalosine + Bicarbonate + L-methionine  (cytosol)
   Genes: 887313.3.148.peg

4. Aminodeoxyfutalosine deaminase (ADXFTDA)
   6-Amino-6-deoxyfutalosine + H2O => Futalosinate + Ammonium  (cytosol)
   Genes: 887313.3.604.peg

5. Futalosine hydrolase (FTHD)
   Futalosinate + H2O => Dehypoxanthine futalosinate + Hypoxanthine  (cytosol)
   Genes: 887313.3.604.peg

6. Dehypoxanthine futalosine:S-adenosyl-L-methionine oxidoreductase (cyclizing) (DXFTOR)
   S-Adenosyl-L-methionine + Dehypoxanthine futalosinate => Cyclic dehypoxanthine futalosine + 5-Deoxyadenosine + H+ + L-methionine  (cytosol)
   Genes: 887313.3.875.peg

7. 1,4-dihydroxy-6-naphthoate synthase (predicted reaction) (DH6NPHS)
   Cyclic dehypoxanthine futalosine => 1,4-dihydroxy-6-naphthoate + D-Glyceraldehyde  (cytosol)
   Genes: 887313.3.633.peg

8. 1,4-dihydroxy-6-naphthoate octaprenyltransferase (predicted reaction) (DH6NAOT4)
   1,4-dihydroxy-6-naphthoate + H+ + all-trans-Octaprenyl diphosphate => 2-Demethylmenaquinol 8 + CO2 + Diphosphate  (cytosol)
   Genes: 887313.3.955.peg or 887313.3.1183.peg

9. S-adenosylmethione:2-demthylmenaquinole methyltransferase (menaquinone 8) (AMMQLT8), EC 2.1.1.163
   2-Demethylmenaquinol 8 + S-Adenosyl-L-methionine => S-Adenosyl-L-homocysteine + H+ + Menaquinol 8  (cytosol)

10. Aminodeoxyfutalosine nucleosidase (ADXFTNS)
   6-Amino-6-deoxyfutalosine + H2O => Adenine + Dehypoxanthine futalosinate + H+  (cytosol)
   Genes: 887313.3.604.peg

11. Chorismate pyruvate lyase (CHRPL), EC 4.1.3.40
   chorismate => 4-hydroxybenzoate + Pyruvate  (cytosol)

12. Hydroxybenzoate octaprenyltransferase (HBZOPT), EC 2.5.1.39
   4-hydroxybenzoate + all-trans-Octaprenyl diphosphate => 3-Octaprenyl-4-hydroxybenzoate + Diphosphate  (cytosol)

13. Octaprenyl-hydroxybenzoate decarboxylase (OPHBDC), EC 4.1.1.-
   3-Octaprenyl-4-hydroxybenzoate + H+ => 2-Octaprenylphenol + CO2  (cytosol)

14. 2-Octaprenylphenol hydroxylase (anaerobic) (OPHHX3)
   2-Octaprenylphenol + 2 ATP + 3 H2O + NAD+ => 2-Octaprenyl-6-hydroxyphenol + 2 ADP + 3 H+ + NADH + 2 phosphate  (cytosol)

15. 2-octaprenyl-6-hydroxyphenol methylase (OHPHM), EC 2.1.1.222, 2.1.1.64
   2-Octaprenyl-6-hydroxyphenol + S-Adenosyl-L-methionine => 2-Octaprenyl-6-methoxyphenol + S-Adenosyl-L-homocysteine + H+  (cytosol)

16. 2-octaprenyl-6-methoxyphenol hydroxylase (anaerobic) (OMPHHX3), EC 1.14.13.-
   2-Octaprenyl-6-methoxyphenol + 2 ATP + 3 H2O + NAD+ => 2-Octaprenyl-6-methoxy-1,4-benzoquinol + 2 ADP + 3 H+ + NADH + 2 phosphate  (cytosol)

17. 2-Octaprenyl-6-methoxy-benzoquinol methylase (OMBZLM), EC 2.1.1.201
   2-Octaprenyl-6-methoxy-1,4-benzoquinol + S-Adenosyl-L-methionine => 2-Octaprenyl-3-methyl-6-methoxy- 1,4-benzoquinol + S-Adenosyl-L-homocysteine + H+  (cytosol)

18. 2-Octaprenyl-3-methyl-6-methoxy-1,4-benzoquinol hydroxylase (anaerobic) (OMMBLHX3), EC 1.14.13.-
   2-Octaprenyl-3-methyl-6-methoxy- 1,4-benzoquinol + 2 ATP + 3 H2O + NAD+ => 2-Octaprenyl-3-methyl-5-hydroxy-6-methoxy-1,4-benzoquinol + 2 ADP + 3 H+ + NADH + 2 phosphate  (cytosol)

19. 3-Dimethylubiquinonol 3-methyltransferase (DMQMT), EC 2.1.1.64
   2-Octaprenyl-3-methyl-5-hydroxy-6-methoxy-1,4-benzoquinol + S-Adenosyl-L-methionine => S-Adenosyl-L-homocysteine + H+ + Ubiquinol-8  (cytosol)